# Metabolic pathways - Streptococcus iniae YSFST01-82 (part 1 of 4)
KEGG pathway siz01100
Organism: Streptococcus iniae YSFST01-82 (Prokaryotes > Bacteria > Bacilli > Streptococcus)
Derived from the reference map by orthology, which does not show that the pathway is active here.
Class: Pathway map

Fatty acid biosynthesis, elongation (module M00083, complete in this genome)
1) Acetyl-[acyl-carrier protein] + Malonyl-[acyl-carrier protein] <=> Acetoacetyl-[acp]. Acetyl-[acyl-carrier protein] + Malonyl-[acyl-carrier protein] <=> Acetoacetyl-[acp] + CO2 + Acyl-carrier protein (R04355, EC 2.3.1.179). Catalysed by 3-oxoacyl-[acyl-carrier-protein] synthase II: SI82_08300.
2) Acetoacetyl-[acp] <=> (3R)-3-Hydroxybutanoyl-[acyl-carrier protein]. (3R)-3-Hydroxybutanoyl-[acyl-carrier protein] + NADP+ <=> Acetoacetyl-[acp] + NADPH + H+ (R04533, EC 1.1.1.100). Catalysed by 3-oxoacyl-[acyl-carrier protein] reductase: fabG (SI82_07120), SI82_08305.
3) (3R)-3-Hydroxybutanoyl-[acyl-carrier protein] <=> But-2-enoyl-[acyl-carrier protein]. (3R)-3-Hydroxybutanoyl-[acyl-carrier protein] <=> But-2-enoyl-[acyl-carrier protein] + H2O (R04428, EC 4.2.1.59). Catalysed by 3-hydroxyacyl-[acyl-carrier-protein] dehydratase: SI82_08290.
4) But-2-enoyl-[acyl-carrier protein] <=> Butyryl-[acp]. Butyryl-[acp] + NAD+ <=> But-2-enoyl-[acyl-carrier protein] + NADH + H+ (R04429, EC 1.3.1.9). Catalysed by enoyl-[acyl-carrier protein] reductase II: SI82_08315.
5) Butyryl-[acp] + Malonyl-[acyl-carrier protein] <=> 3-Oxohexanoyl-[acp]. Butyryl-[acp] + Malonyl-[acyl-carrier protein] <=> 3-Oxohexanoyl-[acp] + CO2 + Acyl-carrier protein (R04952, EC 2.3.1.179). Catalysed by 3-oxoacyl-[acyl-carrier-protein] synthase II: SI82_08300.
6) 3-Oxohexanoyl-[acp] <=> (3R)-3-Hydroxyhexanoyl-[acyl-carrier protein]. (3R)-3-Hydroxyhexanoyl-[acyl-carrier protein] + NADP+ <=> 3-Oxohexanoyl-[acp] + NADPH + H+ (R04953, EC 1.1.1.100). Catalysed by 3-oxoacyl-[acyl-carrier protein] reductase: fabG, SI82_08305.
7) (3R)-3-Hydroxyhexanoyl-[acyl-carrier protein] <=> trans-Hex-2-enoyl-[acp]. (3R)-3-Hydroxyhexanoyl-[acyl-carrier protein] <=> trans-Hex-2-enoyl-[acp] + H2O (R04954, EC 4.2.1.59). Catalysed by 3-hydroxyacyl-[acyl-carrier-protein] dehydratase: SI82_08290.
8) trans-Hex-2-enoyl-[acp] <=> Hexanoyl-[acp]. Hexanoyl-[acp] + NAD+ <=> trans-Hex-2-enoyl-[acp] + NADH + H+ (R04955, EC 1.3.1.9). Catalysed by enoyl-[acyl-carrier protein] reductase II: SI82_08315.
9) Hexanoyl-[acp] + Malonyl-[acyl-carrier protein] <=> 3-Oxooctanoyl-[acp]. Hexanoyl-[acp] + Malonyl-[acyl-carrier protein] <=> 3-Oxooctanoyl-[acp] + CO2 + Acyl-carrier protein (R04957, EC 2.3.1.179). Catalysed by 3-oxoacyl-[acyl-carrier-protein] synthase II: SI82_08300.
10) 3-Oxooctanoyl-[acp] <=> (3R)-3-Hydroxyoctanoyl-[acyl-carrier protein]. (3R)-3-Hydroxyoctanoyl-[acyl-carrier protein] + NADP+ <=> 3-Oxooctanoyl-[acp] + NADPH + H+ (R04536, EC 1.1.1.100). Catalysed by 3-oxoacyl-[acyl-carrier protein] reductase: fabG, SI82_08305.
11) (3R)-3-Hydroxyoctanoyl-[acyl-carrier protein] <=> trans-Oct-2-enoyl-[acp]. (3R)-3-Hydroxyoctanoyl-[acyl-carrier protein] <=> trans-Oct-2-enoyl-[acp] + H2O (R04537, EC 4.2.1.59). Catalysed by 3-hydroxyacyl-[acyl-carrier-protein] dehydratase: SI82_08290.
12) trans-Oct-2-enoyl-[acp] <=> Octanoyl-[acp]. Octanoyl-[acp] + NAD+ <=> trans-Oct-2-enoyl-[acp] + NADH + H+ (R04958, EC 1.3.1.9). Catalysed by enoyl-[acyl-carrier protein] reductase II: SI82_08315.
13) Octanoyl-[acp] + Malonyl-[acyl-carrier protein] <=> 3-Oxodecanoyl-[acp]. Octanoyl-[acp] + Malonyl-[acyl-carrier protein] <=> 3-Oxodecanoyl-[acp] + CO2 + Acyl-carrier protein (R04960, EC 2.3.1.179). Catalysed by 3-oxoacyl-[acyl-carrier-protein] synthase II: SI82_08300.
14) 3-Oxodecanoyl-[acp] <=> (3R)-3-Hydroxydecanoyl-[acyl-carrier protein]. (3R)-3-Hydroxydecanoyl-[acyl-carrier protein] + NADP+ <=> 3-Oxodecanoyl-[acp] + NADPH (R04534, EC 1.1.1.100). Catalysed by 3-oxoacyl-[acyl-carrier protein] reductase: fabG, SI82_08305.
15) (3R)-3-Hydroxydecanoyl-[acyl-carrier protein] <=> trans-Dec-2-enoyl-[acp]. (3R)-3-Hydroxydecanoyl-[acyl-carrier protein] <=> trans-Dec-2-enoyl-[acp] + H2O (R04535, EC 4.2.1.59). Catalysed by 3-hydroxyacyl-[acyl-carrier-protein] dehydratase: SI82_08290.
16) trans-Dec-2-enoyl-[acp] <=> Decanoyl-[acp]. Decanoyl-[acp] + NAD+ <=> trans-Dec-2-enoyl-[acp] + NADH + H+ (R04961, EC 1.3.1.9). Catalysed by enoyl-[acyl-carrier protein] reductase II: SI82_08315.
17) Decanoyl-[acp] + Malonyl-[acyl-carrier protein] <=> 3-Oxododecanoyl-[acp]. Decanoyl-[acp] + Malonyl-[acyl-carrier protein] <=> 3-Oxododecanoyl-[acp] + CO2 + Acyl-carrier protein (R04963, EC 2.3.1.179). Catalysed by 3-oxoacyl-[acyl-carrier-protein] synthase II: SI82_08300.
18) 3-Oxododecanoyl-[acp] <=> (3R)-3-Hydroxydodecanoyl-[acyl-carrier protein]. (3R)-3-Hydroxydodecanoyl-[acyl-carrier protein] + NADP+ <=> 3-Oxododecanoyl-[acp] + NADPH + H+ (R04964, EC 1.1.1.100). Catalysed by 3-oxoacyl-[acyl-carrier protein] reductase: fabG, SI82_08305.
19) (3R)-3-Hydroxydodecanoyl-[acyl-carrier protein] <=> trans-Dodec-2-enoyl-[acp]. (3R)-3-Hydroxydodecanoyl-[acyl-carrier protein] <=> trans-Dodec-2-enoyl-[acp] + H2O (R04965, EC 4.2.1.59). Catalysed by 3-hydroxyacyl-[acyl-carrier-protein] dehydratase: SI82_08290.
20) trans-Dodec-2-enoyl-[acp] <=> Dodecanoyl-[acyl-carrier protein]. Dodecanoyl-[acyl-carrier protein] + NAD+ <=> trans-Dodec-2-enoyl-[acp] + NADH + H+ (R04724, EC 1.3.1.9). Catalysed by enoyl-[acyl-carrier protein] reductase II: SI82_08315.
21) Dodecanoyl-[acyl-carrier protein] + Malonyl-[acyl-carrier protein] <=> 3-Oxotetradecanoyl-[acp]. Dodecanoyl-[acyl-carrier protein] + Malonyl-[acyl-carrier protein] <=> 3-Oxotetradecanoyl-[acp] + CO2 + Acyl-carrier protein (R04726, EC 2.3.1.179). Catalysed by 3-oxoacyl-[acyl-carrier-protein] synthase II: SI82_08300.
22) 3-Oxotetradecanoyl-[acp] <=> (3R)-3-Hydroxytetradecanoyl-[acyl-carrier protein]. (3R)-3-Hydroxytetradecanoyl-[acyl-carrier protein] + NADP+ <=> 3-Oxotetradecanoyl-[acp] + NADPH + H+ (R04566, EC 1.1.1.100). Catalysed by 3-oxoacyl-[acyl-carrier protein] reductase: fabG, SI82_08305.
23) (3R)-3-Hydroxytetradecanoyl-[acyl-carrier protein] <=> trans-Tetradec-2-enoyl-[acp]. (3R)-3-Hydroxytetradecanoyl-[acyl-carrier protein] <=> trans-Tetradec-2-enoyl-[acp] + H2O (R04568, EC 4.2.1.59). Catalysed by 3-hydroxyacyl-[acyl-carrier-protein] dehydratase: SI82_08290.
24) trans-Tetradec-2-enoyl-[acp] <=> Tetradecanoyl-[acp]. Tetradecanoyl-[acp] + NAD+ <=> trans-Tetradec-2-enoyl-[acp] + NADH + H+ (R04966, EC 1.3.1.9). Catalysed by enoyl-[acyl-carrier protein] reductase II: SI82_08315.
25) Tetradecanoyl-[acp] + Malonyl-[acyl-carrier protein] <=> 3-Oxohexadecanoyl-[acp]. Tetradecanoyl-[acp] + Malonyl-[acyl-carrier protein] <=> 3-Oxohexadecanoyl-[acp] + CO2 + Acyl-carrier protein (R04968, EC 2.3.1.179). Catalysed by 3-oxoacyl-[acyl-carrier-protein] synthase II: SI82_08300.
26) 3-Oxohexadecanoyl-[acp] <=> (3R)-3-Hydroxypalmitoyl-[acyl-carrier protein]. (3R)-3-Hydroxypalmitoyl-[acyl-carrier protein] + NADP+ <=> 3-Oxohexadecanoyl-[acp] + NADPH + H+ (R04543, EC 1.1.1.100). Catalysed by 3-oxoacyl-[acyl-carrier protein] reductase: fabG, SI82_08305.
27) (3R)-3-Hydroxypalmitoyl-[acyl-carrier protein] <=> trans-Hexadec-2-enoyl-[acp]. (3R)-3-Hydroxypalmitoyl-[acyl-carrier protein] <=> trans-Hexadec-2-enoyl-[acp] + H2O (R04544, EC 4.2.1.59). Catalysed by 3-hydroxyacyl-[acyl-carrier-protein] dehydratase: SI82_08290.
28) trans-Hexadec-2-enoyl-[acp] <=> Hexadecanoyl-[acp]. Hexadecanoyl-[acp] + NAD+ <=> trans-Hexadec-2-enoyl-[acp] + NADH + H+ (R04969, EC 1.3.1.9). Catalysed by enoyl-[acyl-carrier protein] reductase II: SI82_08315.

Glycolysis (Embden-Meyerhof pathway), glucose => pyruvate (module M00001, complete in this genome)
1) alpha-D-Glucose <=> alpha-D-Glucose 6-phosphate. ATP + alpha-D-Glucose <=> ADP + alpha-D-Glucose 6-phosphate (R01786, EC 2.7.1.2). Catalysed by glucokinase: SI82_02920.
2) alpha-D-Glucose 6-phosphate <=> D-Fructose 6-phosphate (R13199, EC 5.3.1.9). Catalysed by glucose-6-phosphate isomerase: pgi (SI82_09385).
3) D-Fructose 6-phosphate <=> D-Fructose 1,6-bisphosphate. ATP + D-Fructose 6-phosphate <=> ADP + D-Fructose 1,6-bisphosphate (R00756, EC 2.7.1.11). Catalysed by 6-phosphofructokinase 1: SI82_04450.
4) D-Fructose 1,6-bisphosphate <=> Glycerone phosphate + D-Glyceraldehyde 3-phosphate (R01068, EC 4.1.2.13). Catalysed by fructose-bisphosphate aldolase, class II: SI82_01175, SI82_02250.
5) Glycerone phosphate <=> D-Glyceraldehyde 3-phosphate. D-Glyceraldehyde 3-phosphate <=> Glycerone phosphate (R01015, EC 5.3.1.1). Catalysed by triosephosphate isomerase (TIM): SI82_01180, SI82_06355.
6) D-Glyceraldehyde 3-phosphate <=> 3-Phospho-D-glyceroyl phosphate. D-Glyceraldehyde 3-phosphate + Orthophosphate + NAD+ <=> 3-Phospho-D-glyceroyl phosphate + NADH + H+ (R01061, EC 1.2.1.12). Catalysed by glyceraldehyde 3-phosphate dehydrogenase (phosphorylating): SI82_08985.
7) 3-Phospho-D-glyceroyl phosphate <=> 3-Phospho-D-glycerate. ATP + 3-Phospho-D-glycerate <=> ADP + 3-Phospho-D-glyceroyl phosphate (R01512, EC 2.7.2.3). Catalysed by phosphoglycerate kinase: SI82_08975.
8) 3-Phospho-D-glycerate <=> 2-Phospho-D-glycerate. 2-Phospho-D-glycerate <=> 3-Phospho-D-glycerate (R01518, EC 5.4.2.11). Catalysed by 2,3-bisphosphoglycerate-dependent phosphoglycerate mutase: SI82_03105.
9) 2-Phospho-D-glycerate <=> Phosphoenolpyruvate. 2-Phospho-D-glycerate <=> Phosphoenolpyruvate + H2O (R00658, EC 4.2.1.11). Catalysed by enolase 1/2/3: SI82_06110.
10) Phosphoenolpyruvate <=> Pyruvate. ATP + Pyruvate <=> ADP + Phosphoenolpyruvate (R00200, EC 2.7.1.40). Catalysed by pyruvate kinase: SI82_04455.

Deoxyribonucleotide biosynthesis, ADP/GDP/CDP/UDP => dATP/dGTP/dCTP/dUTP (module M00053, complete in this genome)
1) ADP <=> dADP. dADP + Thioredoxin disulfide + H2O <=> Thioredoxin + ADP (R02017, EC 1.17.4.1). Catalysed by ribonucleoside-diphosphate reductase alpha chain: SI82_03345; ribonucleoside-diphosphate reductase beta chain: SI82_03340.
2) dADP <=> dATP. ATP + dADP <=> ADP + dATP (R01137, EC 2.7.4.6). Catalysed by nucleoside-diphosphate kinase: SI82_04110.
3) New starting compound: GDP <=> dGDP. dGDP + Thioredoxin disulfide + H2O <=> GDP + Thioredoxin (R02019, EC 1.17.4.1). Catalysed by ribonucleoside-diphosphate reductase alpha chain: SI82_03345; ribonucleoside-diphosphate reductase beta chain: SI82_03340.
4) dGDP <=> dGTP. ATP + dGDP <=> ADP + dGTP (R01857, EC 2.7.4.6). Catalysed by nucleoside-diphosphate kinase: SI82_04110.
5) New starting compound: CDP <=> dCDP. dCDP + Thioredoxin disulfide + H2O <=> Thioredoxin + CDP (R02024, EC 1.17.4.1). Catalysed by ribonucleoside-diphosphate reductase alpha chain: SI82_03345; ribonucleoside-diphosphate reductase beta chain: SI82_03340.
6) dCDP <=> dCTP. ATP + dCDP <=> ADP + dCTP (R02326, EC 2.7.4.6). Catalysed by nucleoside-diphosphate kinase: SI82_04110.
7) New starting compound: UDP <=> dUDP. dUDP + Thioredoxin disulfide + H2O <=> Thioredoxin + UDP (R02018, EC 1.17.4.1). Catalysed by ribonucleoside-diphosphate reductase alpha chain: SI82_03345; ribonucleoside-diphosphate reductase beta chain: SI82_03340.
8) dUDP <=> dUTP. ATP + dUDP <=> ADP + dUTP (R02331, EC 2.7.4.6). Catalysed by nucleoside-diphosphate kinase: SI82_04110.

Gluconeogenesis, oxaloacetate => fructose-6P (module M00003, complete in this genome)
1) Oxaloacetate <=> Phosphoenolpyruvate. ATP + Oxaloacetate <=> ADP + Phosphoenolpyruvate + CO2 (R00341, EC 4.1.1.49). Catalysed by phosphoenolpyruvate carboxykinase (ATP): SI82_02095.
2) Phosphoenolpyruvate <=> 2-Phospho-D-glycerate. Reaction R00658 (SI82_06110), as in step 9 of module M00001.
3) 2-Phospho-D-glycerate <=> 3-Phospho-D-glycerate. Reaction R01518 (SI82_03105), as in step 8 of module M00001.
4) 3-Phospho-D-glycerate <=> 3-Phospho-D-glyceroyl phosphate. Reaction R01512 (SI82_08975), as in step 7 of module M00001.
5) 3-Phospho-D-glyceroyl phosphate <=> D-Glyceraldehyde 3-phosphate. Reaction R01061 (SI82_08985), as in step 6 of module M00001.
6) D-Glyceraldehyde 3-phosphate <=> Glycerone phosphate. Reaction R01015 (SI82_01180, SI82_06355), as in step 5 of module M00001.
7) Glycerone phosphate + D-Glyceraldehyde 3-phosphate <=> D-Fructose 1,6-bisphosphate. Reaction R01068 (SI82_01175, SI82_02250), as in step 4 of module M00001.
8) D-Fructose 1,6-bisphosphate <=> D-Fructose 6-phosphate. D-Fructose 1,6-bisphosphate + H2O <=> D-Fructose 6-phosphate + Orthophosphate (R00762, EC 3.1.3.11). Catalysed by fructose-1,6-bisphosphatase III: SI82_06305.

UDP-MurNAc biosynthesis, Fru-6P => UDP-MurNAc (module M00995, complete in this genome)
1) D-Fructose 6-phosphate <=> D-Glucosamine 6-phosphate. L-Glutamine + D-Fructose 6-phosphate <=> L-Glutamate + D-Glucosamine 6-phosphate (R00768, EC 2.6.1.16). Catalysed by glutamine---fructose-6-phosphate transaminase (isomerizing): SI82_04465.
2) D-Glucosamine 6-phosphate <=> alpha-D-Glucosamine 1-phosphate. alpha-D-Glucosamine 1-phosphate <=> D-Glucosamine 6-phosphate (R02060, EC 5.4.2.10). Catalysed by phosphoglucosamine mutase: glmM (SI82_04055).
3) alpha-D-Glucosamine 1-phosphate <=> N-Acetyl-alpha-D-glucosamine 1-phosphate. Acetyl-CoA + alpha-D-Glucosamine 1-phosphate <=> CoA + N-Acetyl-alpha-D-glucosamine 1-phosphate (R05332, EC 2.3.1.157). Catalysed by bifunctional UDP-N-acetylglucosamine pyrophosphorylase / glucosamine-1-phosphate N-acetyltransferase: glmU (SI82_07110).
4) N-Acetyl-alpha-D-glucosamine 1-phosphate <=> UDP-N-acetyl-alpha-D-glucosamine. UTP + N-Acetyl-alpha-D-glucosamine 1-phosphate <=> Diphosphate + UDP-N-acetyl-alpha-D-glucosamine (R00416, EC 2.7.7.23). Catalysed by bifunctional UDP-N-acetylglucosamine pyrophosphorylase / glucosamine-1-phosphate N-acetyltransferase: glmU.
5) UDP-N-acetyl-alpha-D-glucosamine <=> UDP-N-acetyl-3-(1-carboxyvinyl)-D-glucosamine. Phosphoenolpyruvate + UDP-N-acetyl-alpha-D-glucosamine <=> UDP-N-acetyl-3-(1-carboxyvinyl)-D-glucosamine + Orthophosphate (R00660, EC 2.5.1.7). Catalysed by UDP-N-acetylglucosamine 1-carboxyvinyltransferase: SI82_03420, SI82_05970.
6) UDP-N-acetyl-3-(1-carboxyvinyl)-D-glucosamine <=> UDP-N-acetylmuramate. UDP-N-acetylmuramate + NAD+ <=> UDP-N-acetyl-3-(1-carboxyvinyl)-D-glucosamine + NADH + H+ (R03191, EC 1.3.1.98). Catalysed by UDP-N-acetylmuramate dehydrogenase: murB (SI82_05355). Alternatively: UDP-N-acetylmuramate + NADP+ <=> UDP-N-acetyl-3-(1-carboxyvinyl)-D-glucosamine + NADPH + H+ (R03192, EC 1.3.1.98). Catalysed by UDP-N-acetylmuramate dehydrogenase: murB.

Threonine biosynthesis, aspartate => homoserine => threonine (module M00018, complete in this genome)
1) L-Aspartate <=> 4-Phospho-L-aspartate. ATP + L-Aspartate <=> ADP + 4-Phospho-L-aspartate (R00480, EC 2.7.2.4). Catalysed by aspartate kinase: SI82_02165.
2) 4-Phospho-L-aspartate <=> L-Aspartate 4-semialdehyde. L-Aspartate 4-semialdehyde + Orthophosphate + NADP+ <=> 4-Phospho-L-aspartate + NADPH + H+ (R02291, EC 1.2.1.11). Catalysed by aspartate-semialdehyde dehydrogenase: SI82_04770.
3) L-Aspartate 4-semialdehyde <=> L-Homoserine. L-Homoserine + NAD+ <=> L-Aspartate 4-semialdehyde + NADH + H+ (R01773, EC 1.1.1.3). Catalysed by homoserine dehydrogenase: SI82_05395. Alternatively: L-Homoserine + NADP+ <=> L-Aspartate 4-semialdehyde + NADPH + H+ (R01775, EC 1.1.1.3). Catalysed by homoserine dehydrogenase: SI82_05395.
4) L-Homoserine <=> O-Phospho-L-homoserine. ATP + L-Homoserine <=> ADP + O-Phospho-L-homoserine (R01771, EC 2.7.1.39). Catalysed by homoserine kinase: SI82_05390.
5) O-Phospho-L-homoserine <=> L-Threonine. O-Phospho-L-homoserine + H2O <=> L-Threonine + Orthophosphate (R01466, EC 4.2.3.1). Catalysed by threonine synthase: SI82_00375.

Pyrimidine deoxyribonucleotide biosynthesis, UDP => dTTP (module M00938, complete in this genome)
1) UDP <=> dUDP. Reaction R02018 (SI82_03345, SI82_03340), as in step 7 of module M00053.
2) dUDP <=> dUTP. Reaction R02331 (SI82_04110), as in step 8 of module M00053.
3) dUTP <=> dUMP. dUTP + H2O <=> dUMP + Diphosphate (R02100, EC 3.6.1.23). Catalysed by dUTP diphosphatase: SI82_09275.
4) dUMP <=> dTMP. dUMP + 5,10-Methylenetetrahydrofolate <=> Dihydrofolate + dTMP (R02101, EC 2.1.1.45). Catalysed by thymidylate synthase: SI82_05470.
5) dTMP <=> dTDP. ATP + dTMP <=> ADP + dTDP (R02094, EC 2.7.4.9). Catalysed by dTMP kinase: SI82_07280.
6) dTDP <=> dTTP. ATP + dTDP <=> ADP + dTTP (R02093, EC 2.7.4.6). Catalysed by nucleoside-diphosphate kinase: SI82_04110.

Guanine ribonucleotide biosynthesis, IMP => GDP,GTP (module M00050, complete in this genome)
1) IMP <=> Xanthosine 5'-phosphate. IMP + NAD+ + H2O <=> Xanthosine 5'-phosphate + NADH + H+ (R01130, EC 1.1.1.205). Catalysed by IMP dehydrogenase: SI82_10090.
2) Xanthosine 5'-phosphate <=> GMP. ATP + Xanthosine 5'-phosphate + Ammonia <=> AMP + Diphosphate + GMP (R01230, EC 6.3.5.2). Catalysed by GMP synthase (glutamine-hydrolysing): SI82_05015. Alternatively: ATP + Xanthosine 5'-phosphate + L-Glutamine + H2O <=> AMP + Diphosphate + GMP + L-Glutamate (R01231, EC 6.3.5.2). Catalysed by GMP synthase (glutamine-hydrolysing): SI82_05015.
3) GMP <=> GDP. ATP + GMP <=> ADP + GDP (R00332, EC 2.7.4.8). Catalysed by guanylate kinase: SI82_07885.
4) GDP <=> GTP. ATP + GDP <=> ADP + GTP (R00330, EC 2.7.4.6). Catalysed by nucleoside-diphosphate kinase: SI82_04110.

Pyrimidine ribonucleotide biosynthesis, UMP => UDP/UTP,CDP/CTP (module M00052, complete in this genome)
1) UMP <=> UDP. ATP + UMP <=> ADP + UDP (R00158, EC 2.7.4.22). Catalysed by uridylate kinase: pyrH (SI82_07040).
2) UDP <=> UTP. ATP + UDP <=> ADP + UTP (R00156, EC 2.7.4.6). Catalysed by nucleoside-diphosphate kinase: SI82_04110.
3) UTP <=> CTP. ATP + UTP + Ammonia <=> ADP + Orthophosphate + CTP (R00571, EC 6.3.4.2). Catalysed by CTP synthase: SI82_02215. Alternatively: ATP + UTP + L-Glutamine + H2O <=> ADP + Orthophosphate + CTP + L-Glutamate (R00573, EC 6.3.4.2). Catalysed by CTP synthase: SI82_02215.
4) CTP <=> CDP. ATP + CDP <=> ADP + CTP (R00570, EC 2.7.4.6). Catalysed by nucleoside-diphosphate kinase: SI82_04110.

Histidine degradation, histidine => N-formiminoglutamate => glutamate (module M00045, complete in this genome)
1) L-Histidine <=> Urocanate. L-Histidine <=> Urocanate + Ammonia (R01168, EC 4.3.1.3). Catalysed by histidine ammonia-lyase: SI82_06465.
2) Urocanate <=> 4-Imidazolone-5-propanoate. 4-Imidazolone-5-propanoate <=> Urocanate + H2O (R02914, EC 4.2.1.49). Catalysed by urocanate hydratase: SI82_06495.
3) 4-Imidazolone-5-propanoate <=> N-Formimino-L-glutamate. 4-Imidazolone-5-propanoate + H2O <=> N-Formimino-L-glutamate (R02288, EC 3.5.2.7). Catalysed by imidazolonepropionase: SI82_06500.
4) N-Formimino-L-glutamate <=> N-Formyl-L-glutamate. Reaction R02286. No gene is listed for this step.
5) N-Formyl-L-glutamate <=> L-Glutamate. Reaction R00525. No gene is listed for this step.
* Alternative to steps 4-5: N-Formimino-L-glutamate <=> L-Glutamate. N-Formimino-L-glutamate + H2O <=> L-Glutamate + Formamide (R02285, EC 3.5.3.8). Catalysed by formiminoglutamase: SI82_06450. Alternatively: 5-Formiminotetrahydrofolate + L-Glutamate <=> Tetrahydrofolate + N-Formimino-L-glutamate (R02287, EC 2.1.2.5). Catalysed by glutamate formiminotransferase / 5-formyltetrahydrofolate cyclo-ligase: SI82_06490.

Pentose phosphate pathway, non-oxidative phase, fructose-6P => ribose-5P (module M00007, complete in this genome)
1) D-Fructose 6-phosphate + D-Glyceraldehyde 3-phosphate <=> D-Erythrose 4-phosphate + D-Xylulose 5-phosphate (R01067, EC 2.2.1.1). Catalysed by transketolase: SI82_08025, SI82_09725, SI82_09730.
2) D-Erythrose 4-phosphate + D-Fructose 6-phosphate <=> Sedoheptulose 7-phosphate + D-Glyceraldehyde 3-phosphate. Sedoheptulose 7-phosphate + D-Glyceraldehyde 3-phosphate <=> D-Erythrose 4-phosphate + D-Fructose 6-phosphate (R08575, EC 2.2.1.2). Catalysed by transaldolase: SI82_01025, SI82_08030.
3) Sedoheptulose 7-phosphate + D-Glyceraldehyde 3-phosphate <=> D-Ribose 5-phosphate + D-Xylulose 5-phosphate (R01641, EC 2.2.1.1). Catalysed by transketolase: SI82_08025, SI82_09725, SI82_09730.
4) D-Xylulose 5-phosphate <=> D-Ribulose 5-phosphate. D-Ribulose 5-phosphate <=> D-Xylulose 5-phosphate (R01529, EC 5.1.3.1). Catalysed by ribulose-phosphate 3-epimerase: SI82_09030.
5) D-Ribulose 5-phosphate <=> D-Ribose 5-phosphate. D-Ribose 5-phosphate <=> D-Ribulose 5-phosphate (R01056, EC 5.3.1.6). Catalysed by ribose 5-phosphate isomerase A: SI82_04200.

Ascorbate degradation, ascorbate => D-xylulose-5P (module M00550, complete in this genome)
1) Ascorbate <=> L-Ascorbate 6-phosphate. Protein N(pi)-phospho-L-histidine + Ascorbate <=> Protein histidine + L-Ascorbate 6-phosphate (R07671, EC 2.7.1.194). Catalysed by ascorbate PTS system EIIA or EIIAB component: SI82_09550; ascorbate PTS system EIIB component: SI82_09555, SI82_09740; ascorbate PTS system EIIC component: SI82_09560, SI82_09735.
2) L-Ascorbate 6-phosphate <=> 3-Dehydro-L-gulonate 6-phosphate. L-Ascorbate 6-phosphate + H2O <=> 3-Dehydro-L-gulonate 6-phosphate (R07677, EC 3.1.1.-). Catalysed by L-ascorbate 6-phosphate lactonase: SI82_09485.
3) 3-Dehydro-L-gulonate 6-phosphate <=> L-Xylulose 5-phosphate. 3-Dehydro-L-gulonate 6-phosphate + H+ <=> L-Xylulose 5-phosphate + CO2 (R07125, EC 4.1.1.85). Catalysed by 3-dehydro-L-gulonate-6-phosphate decarboxylase: ulaD (SI82_09545).
4) L-Xylulose 5-phosphate <=> L-Ribulose 5-phosphate. L-Ribulose 5-phosphate <=> L-Xylulose 5-phosphate (R03244, EC 5.1.3.22). Catalysed by L-ribulose-5-phosphate 3-epimerase: SI82_09540.
5) L-Ribulose 5-phosphate <=> D-Xylulose 5-phosphate (R05850, EC 5.1.3.4). Catalysed by L-ribulose-5-phosphate 4-epimerase: araD (SI82_09535).

Adenine ribonucleotide biosynthesis, IMP => ADP,ATP (module M00049, complete in this genome)
1) IMP <=> N6-(1,2-Dicarboxyethyl)-AMP. GTP + IMP + L-Aspartate <=> GDP + Orthophosphate + N6-(1,2-Dicarboxyethyl)-AMP (R01135, EC 6.3.4.4). Catalysed by adenylosuccinate synthase: SI82_01000.
2) N6-(1,2-Dicarboxyethyl)-AMP <=> AMP. N6-(1,2-Dicarboxyethyl)-AMP <=> Fumarate + AMP (R01083, EC 4.3.2.2). Catalysed by adenylosuccinate lyase: SI82_00340.
3) AMP <=> ADP. ATP + AMP <=> 2 ADP (R00127, EC 2.7.4.3). Catalysed by adenylate kinase: SI82_00500.
4) ADP <=> ATP. ATP + NDP <=> ADP + Nucleoside triphosphate (R00331, EC 2.7.4.6). Catalysed by nucleoside-diphosphate kinase: SI82_04110.

C1-unit interconversion, prokaryotes (module M00140, complete in this genome)
1) Tetrahydrofolate <=> 5,10-Methylenetetrahydrofolate. 5,10-Methylenetetrahydrofolate + Glycine + H2O <=> Tetrahydrofolate + L-Serine (R00945, EC 2.1.2.1). Catalysed by glycine hydroxymethyltransferase: glyA (SI82_05100).
2) 5,10-Methylenetetrahydrofolate <=> 5,10-Methenyltetrahydrofolate. 5,10-Methylenetetrahydrofolate + NADP+ <=> 5,10-Methenyltetrahydrofolate + NADPH (R01220, EC 1.5.1.5). Catalysed by methylenetetrahydrofolate dehydrogenase (NADP+) / methenyltetrahydrofolate cyclohydrolase: SI82_03025.
3) 5,10-Methenyltetrahydrofolate <=> 10-Formyltetrahydrofolate. 5,10-Methenyltetrahydrofolate + H2O <=> 10-Formyltetrahydrofolate + H+ (R01655, EC 3.5.4.9). Catalysed by methylenetetrahydrofolate dehydrogenase (NADP+) / methenyltetrahydrofolate cyclohydrolase: SI82_03025; methenyltetrahydrofolate cyclohydrolase: SI82_06485.
4) 10-Formyltetrahydrofolate <=> Tetrahydrofolate. Tetrahydrofolate + Formate + ATP <=> ADP + Orthophosphate + 10-Formyltetrahydrofolate (R00943, EC 6.3.4.3). Catalysed by formate--tetrahydrofolate ligase: SI82_04760, SI82_06480.

Coenzyme A biosynthesis, pantothenate => CoA (module M00120, complete in this genome)
1) Pantothenate <=> D-4'-Phosphopantothenate. ATP + Pantothenate <=> ADP + D-4'-Phosphopantothenate (R03018, EC 2.7.1.33). Catalysed by type I pantothenate kinase: SI82_04680.
2) D-4'-Phosphopantothenate <=> (R)-4'-Phosphopantothenoyl-L-cysteine. CTP + D-4'-Phosphopantothenate + L-Cysteine <=> CMP + Diphosphate + (R)-4'-Phosphopantothenoyl-L-cysteine (R04231, EC 6.3.2.5). Catalysed by phosphopantothenate---cysteine ligase (CTP): SI82_04750.
3) (R)-4'-Phosphopantothenoyl-L-cysteine <=> Pantetheine 4'-phosphate. (R)-4'-Phosphopantothenoyl-L-cysteine <=> Pantetheine 4'-phosphate + CO2 (R03269, EC 4.1.1.36). Catalysed by phosphopantothenoylcysteine decarboxylase: SI82_04745.
4) Pantetheine 4'-phosphate <=> Dephospho-CoA. ATP + Pantetheine 4'-phosphate <=> Diphosphate + Dephospho-CoA (R03035, EC 2.7.7.3). Catalysed by pantetheine-phosphate adenylyltransferase: SI82_02845.
5) Dephospho-CoA <=> CoA. ATP + Dephospho-CoA <=> ADP + CoA (R00130, EC 2.7.1.24). Catalysed by dephospho-CoA kinase: SI82_06930.

Galactose degradation, Leloir pathway, galactose => alpha-D-glucose-1P (module M00632, complete in this genome)
1) D-Galactose <=> alpha-D-Galactose (R10619, EC 5.1.3.3). Catalysed by aldose 1-epimerase: SI82_01090.
2) alpha-D-Galactose <=> alpha-D-Galactose 1-phosphate. ATP + alpha-D-Galactose <=> ADP + alpha-D-Galactose 1-phosphate (R01092, EC 2.7.1.6). Catalysed by galactokinase: SI82_01700.
3) alpha-D-Galactose 1-phosphate + UDP-glucose <=> UDP-alpha-D-galactose + D-Glucose 1-phosphate. UDP-glucose + alpha-D-Galactose 1-phosphate <=> D-Glucose 1-phosphate + UDP-alpha-D-galactose (R00955, EC 2.7.7.12). Catalysed by UDPglucose--hexose-1-phosphate uridylyltransferase: SI82_01705.
4) UDP-alpha-D-galactose <=> UDP-glucose. UDP-glucose <=> UDP-alpha-D-galactose (R00291, EC 5.1.3.2). Catalysed by UDP-glucose 4-epimerase: SI82_01710.

Fatty acid biosynthesis, initiation (module M00082, complete in this genome)
1) Acetyl-CoA <=> Malonyl-CoA. ATP + Acetyl-CoA + HCO3- <=> ADP + Orthophosphate + Malonyl-CoA (R00742, EC 6.4.1.2). Catalysed by acetyl-CoA carboxylase, biotin carboxylase subunit: SI82_08285; acetyl-CoA carboxylase carboxyl transferase subunit alpha: SI82_08275; acetyl-CoA carboxylase carboxyl transferase subunit beta: SI82_08280; acetyl-CoA carboxylase biotin carboxyl carrier protein: SI82_08295.
2) Malonyl-CoA <=> Malonyl-[acyl-carrier protein]. Malonyl-CoA + Acyl-carrier protein <=> CoA + Malonyl-[acyl-carrier protein] (R01626, EC 2.3.1.39). Catalysed by [acyl-carrier-protein] S-malonyltransferase: SI82_08310.
3) From the substrate of step 1: Acetyl-CoA <=> Acetyl-[acyl-carrier protein]. Reaction R01624. No gene is listed for this step.
4) Acetyl-[acyl-carrier protein] + Malonyl-[acyl-carrier protein] <=> Acetoacetyl-[acp]. Reaction R04355 (SI82_08300), as in step 1 of module M00083.
* Alternative to steps 3-4: Acetyl-CoA + Malonyl-[acyl-carrier protein] <=> Acetoacetyl-[acp]. Acetyl-CoA + Malonyl-[acyl-carrier protein] <=> Acetoacetyl-[acp] + CoA + CO2 (R10707, EC 2.3.1.180). Catalysed by 3-oxoacyl-[acyl-carrier-protein] synthase III: SI82_08325.

Pyruvate oxidation, pyruvate => acetyl-CoA (module M00307, complete in this genome)
1) Pyruvate + Thiamin diphosphate => 2-(alpha-Hydroxyethyl)thiamine diphosphate. Pyruvate + Thiamin diphosphate <=> 2-(alpha-Hydroxyethyl)thiamine diphosphate + CO2 (R00014, EC 1.2.4.1). Catalysed by pyruvate dehydrogenase E1 component subunit alpha: SI82_04010; pyruvate dehydrogenase E1 component subunit beta: SI82_04015.
2) 2-(alpha-Hydroxyethyl)thiamine diphosphate + Enzyme N6-(lipoyl)lysine <=> [Dihydrolipoyllysine-residue acetyltransferase] S-acetyldihydrolipoyllysine + Thiamin diphosphate (R03270, EC 1.2.4.1). Catalysed by pyruvate dehydrogenase E1 component subunit alpha: SI82_04010; pyruvate dehydrogenase E1 component subunit beta: SI82_04015.
3) [Dihydrolipoyllysine-residue acetyltransferase] S-acetyldihydrolipoyllysine => Acetyl-CoA + Enzyme N6-(dihydrolipoyl)lysine. Acetyl-CoA + Enzyme N6-(dihydrolipoyl)lysine <=> CoA + [Dihydrolipoyllysine-residue acetyltransferase] S-acetyldihydrolipoyllysine (R02569, EC 2.3.1.12). Catalysed by pyruvate dehydrogenase E2 component (dihydrolipoyllysine-residue acetyltransferase): SI82_04020.
* Alternative to steps 1-3: Pyruvate <=> Acetyl-CoA. Pyruvate + CoA + NAD+ <=> Acetyl-CoA + CO2 + NADH + H+ (R00209, EC 1.2.1.104). Catalysed by pyruvate dehydrogenase E1 component subunit alpha: SI82_04010; pyruvate dehydrogenase E1 component subunit beta: SI82_04015; dihydrolipoyl dehydrogenase: SI82_04025; pyruvate dehydrogenase E2 component (dihydrolipoyllysine-residue acetyltransferase): SI82_04020. Alternatively: 2 Reduced ferredoxin + Acetyl-CoA + CO2 + 2 H+ <=> 2 Oxidized ferredoxin + Pyruvate + CoA (R01196, EC 1.2.7.1). Catalysed by pyruvate-ferredoxin/flavodoxin oxidoreductase: SI82_01420. Alternatively: Pyruvate + CoA + Oxidized flavodoxin <=> Acetyl-CoA + CO2 + Reduced flavodoxin (R10866, EC 1.2.8.1). Catalysed by pyruvate-ferredoxin/flavodoxin oxidoreductase: SI82_01420.
4) Enzyme N6-(dihydrolipoyl)lysine <=> Enzyme N6-(lipoyl)lysine. Enzyme N6-(dihydrolipoyl)lysine + NAD+ <=> Enzyme N6-(lipoyl)lysine + NADH + H+ (R07618, EC 1.8.1.4). Catalysed by dihydrolipoyl dehydrogenase: SI82_04025.

dTDP-L-Rha biosynthesis, Glc-1P => dTDP-L-Rha (module M00793, complete in this genome)
1) D-Glucose 1-phosphate <=> dTDP-glucose. dTTP + D-Glucose 1-phosphate <=> Diphosphate + dTDP-glucose (R02328, EC 2.7.7.24). Catalysed by glucose-1-phosphate thymidylyltransferase: SI82_03910.
2) dTDP-glucose <=> dTDP-4-oxo-6-deoxy-D-glucose. dTDP-glucose <=> dTDP-4-oxo-6-deoxy-D-glucose + H2O (R06513, EC 4.2.1.46). Catalysed by dTDP-glucose 4,6-dehydratase: SI82_03920.
3) dTDP-4-oxo-6-deoxy-D-glucose <=> dTDP-4-dehydro-beta-L-rhamnose (R06514, EC 5.1.3.13). Catalysed by dTDP-4-dehydrorhamnose 3,5-epimerase: SI82_03915.
4) dTDP-4-dehydro-beta-L-rhamnose <=> dTDP-L-rhamnose. dTDP-L-rhamnose + NADP+ <=> dTDP-4-dehydro-beta-L-rhamnose + NADPH + H+ (R02777, EC 1.1.1.133). Catalysed by dTDP-4-dehydrorhamnose reductase: SI82_05885.

Glycogen biosynthesis, glucose-1P => glycogen/starch (module M00854, complete in this genome)
1) D-Glucose 1-phosphate <=> UDP-glucose. UTP + D-Glucose 1-phosphate <=> Diphosphate + UDP-glucose (R00289, EC 2.7.7.9). Catalysed by UTP--glucose-1-phosphate uridylyltransferase: SI82_09350.
2) UDP-glucose <=> Amylose. Reaction R00292. No gene is listed for this step.
3) From the substrate of step 1: D-Glucose 1-phosphate <=> ADP-glucose. ATP + D-Glucose 1-phosphate <=> Diphosphate + ADP-glucose (R00948, EC 2.7.7.27). Catalysed by glucose-1-phosphate adenylyltransferase: SI82_06020, glgC (SI82_06025).
4) ADP-glucose <=> Amylose. ADP-glucose + Amylose <=> ADP + Amylose (R02421, EC 2.4.1.21). Catalysed by starch synthase: SI82_06015.
5) Amylose <=> Starch (R02110, EC 2.4.1.18). Catalysed by 1,4-alpha-glucan branching enzyme: SI82_06030.

Serine biosynthesis, glycerate-3P => serine (module M00020, complete in this genome)
1) 3-Phospho-D-glycerate <=> 3-Phosphonooxypyruvate. 3-Phospho-D-glycerate + NAD+ <=> 3-Phosphonooxypyruvate + NADH + H+ (R01513, EC 1.1.1.95). Catalysed by D-3-phosphoglycerate dehydrogenase / 2-oxoglutarate reductase: SI82_07240.
2) 3-Phosphonooxypyruvate <=> O-Phospho-L-serine. O-Phospho-L-serine + 2-Oxoglutarate <=> 3-Phosphonooxypyruvate + L-Glutamate (R04173, EC 2.6.1.52). Catalysed by phosphoserine aminotransferase: SI82_07250.
3) O-Phospho-L-serine <=> L-Serine. O-Phospho-L-serine + H2O <=> L-Serine + Orthophosphate (R00582, EC 3.1.3.3). Catalysed by phosphoserine phosphatase: SI82_06130.

C10-C20 isoprenoid biosynthesis, bacteria (module M00364, complete in this genome)
1) Dimethylallyl diphosphate + Isopentenyl diphosphate <=> Geranyl diphosphate. Dimethylallyl diphosphate + Isopentenyl diphosphate <=> Diphosphate + Geranyl diphosphate (R01658, EC 2.5.1.1). Catalysed by geranylgeranyl diphosphate synthase, type II: SI82_03040.
2) Geranyl diphosphate + Isopentenyl diphosphate <=> trans,trans-Farnesyl diphosphate. Geranyl diphosphate + Isopentenyl diphosphate <=> Diphosphate + trans,trans-Farnesyl diphosphate (R02003, EC 2.5.1.10). Catalysed by geranylgeranyl diphosphate synthase, type II: SI82_03040.
3) trans,trans-Farnesyl diphosphate + Isopentenyl diphosphate <=> Geranylgeranyl diphosphate. trans,trans-Farnesyl diphosphate + Isopentenyl diphosphate <=> Diphosphate + Geranylgeranyl diphosphate (R02061, EC 2.5.1.29). Catalysed by geranylgeranyl diphosphate synthase, type II: SI82_03040.

Proline biosynthesis, glutamate => proline (module M00015, complete in this genome)
1) L-Glutamate <=> L-Glutamyl 5-phosphate. ATP + L-Glutamate <=> ADP + L-Glutamyl 5-phosphate (R00239, EC 2.7.2.11). Catalysed by glutamate 5-kinase: SI82_08010.
2) L-Glutamyl 5-phosphate <=> L-Glutamate 5-semialdehyde. L-Glutamate 5-semialdehyde + Orthophosphate + NADP+ <=> L-Glutamyl 5-phosphate + NADPH + H+ (R03313, EC 1.2.1.41). Catalysed by glutamate-5-semialdehyde dehydrogenase: SI82_08005.
3) L-Glutamate 5-semialdehyde <=> (S)-1-Pyrroline-5-carboxylate. L-Glutamate 5-semialdehyde <=> (S)-1-Pyrroline-5-carboxylate + H2O (R03314). Non-enzymatic.
